Biosynthesis of secondary metabolites - Streptococcus suis S735 (serotype 2) (part 2 of 2)
KEGG pathway sup01110
Organism: Streptococcus suis S735 (serotype 2) (Prokaryotes > Bacteria > Bacilli > Streptococcus)
Projected from a reference pathway through KEGG orthologs, so not all of it need apply to this organism.

## Further reactions
3-Phospho-D-glycerate <=> 3-Phospho-D-glyceroyl phosphate. ATP + 3-Phospho-D-glycerate <=> ADP + 3-Phospho-D-glyceroyl phosphate (R01512, EC 2.7.2.3). Catalysed by phosphoglycerate kinase: pgk (YYK_00685).
3-Phospho-D-glycerate <=> 3-Phosphonooxypyruvate. 3-Phospho-D-glycerate + NAD+ <=> 3-Phosphonooxypyruvate + NADH + H+ (R01513, EC 1.1.1.95). Catalysed by D-3-phosphoglycerate dehydrogenase / 2-oxoglutarate reductase: YYK_02965.
L-Serine <=> Pyruvate. L-Serine <=> Pyruvate + Ammonia (R00220, EC 4.3.1.17, 4.3.1.19). Catalysed by L-serine dehydratase: YYK_09390, YYK_09395; threonine dehydratase: YYK_08060.
L-Serine <=> O-Phospho-L-serine. O-Phospho-L-serine + H2O <=> L-Serine + Orthophosphate (R00582, EC 3.1.3.3). Catalysed by phosphoserine phosphatase: YYK_06380.
O-Phospho-L-serine <=> 3-Phosphonooxypyruvate. O-Phospho-L-serine + 2-Oxoglutarate <=> 3-Phosphonooxypyruvate + L-Glutamate (R04173, EC 2.6.1.52). Catalysed by phosphoserine aminotransferase: YYK_02955.
L-Cystathionine <=> L-Homocysteine. L-Cystathionine + H2O <=> L-Homocysteine + Ammonia + Pyruvate (R01286, EC 4.4.1.13). Catalysed by cysteine-S-conjugate beta-lyase: YYK_06540.
2-(2'-Methylthio)ethylmalic acid <=> 3-(2'-Methylthio)ethylmalic acid (R08620, EC 4.2.1.170). Catalysed by 3-isopropylmalate/(R)-2-methylmalate dehydratase large subunit: YYK_08365.
2-Oxo-5-methylthiopentanoic acid <=> Homomethionine. 2-Oxo-5-methylthiopentanoic acid + L-Amino acid <=> Homomethionine + 2-Oxo acid (R08622, EC 2.6.1.-). Catalysed by branched-chain amino acid aminotransferase: YYK_03430.
L-Homocysteine <=> L-Methionine. 5-Methyltetrahydropteroyltri-L-glutamate + L-Homocysteine <=> Tetrahydropteroyltri-L-glutamate + L-Methionine (R04405, EC 2.1.1.14). Catalysed by 5-methyltetrahydropteroyltriglutamate--homocysteine methyltransferase: YYK_07570.
L-Homocysteine <=> L-Methionine. S-Methyl-L-methionine + L-Homocysteine <=> 2 L-Methionine (R11063, EC 2.1.1.10). Catalysed by homocysteine S-methyltransferase: mmuM (YYK_08740).
D-Glycerate <=> 2-Phospho-D-glycerate. D-Glycerate + ATP <=> 2-Phospho-D-glycerate + ADP (R08572, EC 2.7.1.165). Catalysed by glycerate 2-kinase: YYK_06365.
2-Phospho-D-glycerate <=> Phosphoenolpyruvate. 2-Phospho-D-glycerate <=> Phosphoenolpyruvate + H2O (R00658, EC 4.2.1.11). Catalysed by enolase 1/2/3: eno (YYK_06350).
2-Phospho-D-glycerate <=> 3-Phospho-D-glycerate (R01518, EC 5.4.2.11). Catalysed by 2,3-bisphosphoglycerate-dependent phosphoglycerate mutase: gpmA (YYK_06935).
Ammonia <=> Carbamoyl phosphate. ATP + Ammonia + HCO3- <=> ADP + Carbamoyl phosphate + H2O (R00150, EC 2.7.2.2). Catalysed by carbamate kinase: YYK_02755.
Ammonia <=> L-Glutamine. L-Glutamine + H2O <=> L-Glutamate + Ammonia (R00256, EC 6.3.5.5). Catalysed by carbamoyl-phosphate synthase large subunit: carB; carbamoyl-phosphate synthase small subunit: YYK_03525.
L-Proline <=> (S)-1-Pyrroline-5-carboxylate. L-Proline + NAD+ <=> (S)-1-Pyrroline-5-carboxylate + NADH + H+ (R01248, EC 1.5.1.2). Catalysed by pyrroline-5-carboxylate reductase: YYK_02425.
L-Proline <=> (S)-1-Pyrroline-5-carboxylate. L-Proline + NADP+ <=> (S)-1-Pyrroline-5-carboxylate + NADPH + H+ (R01251, EC 1.5.1.2). Catalysed by pyrroline-5-carboxylate reductase: YYK_02425.
ATP + Glycerol <=> ADP + sn-Glycerol 3-phosphate (R00847, EC 2.7.1.30). Catalysed by glycerol kinase: glpK (YYK_03215).
Links Glycerol and Glycerone. Glycerol + NAD+ <=> Glycerone + NADH + H+ (R01034, EC 1.1.1.6). Catalysed by glycerol dehydrogenase: gldA (YYK_03185).
Phosphatidate <=> CDP-diacylglycerol. CTP + Phosphatidate <=> Diphosphate + CDP-diacylglycerol (R01799, EC 2.7.7.41). Catalysed by phosphatidate cytidylyltransferase: YYK_08445.
Phosphatidate <=> 1-Acyl-sn-glycerol 3-phosphate. Phosphatidate + CoA <=> 1-Acyl-sn-glycerol 3-phosphate + Acyl-CoA (R02241, EC 2.3.1.51). Catalysed by 1-acyl-sn-glycerol-3-phosphate acyltransferase: YYK_02895.
1,2-Diacyl-sn-glycerol <=> Phosphatidate. ATP + 1,2-Diacyl-sn-glycerol <=> ADP + Phosphatidate (R02240, EC 2.7.1.107). Catalysed by diacylglycerol kinase (ATP): YYK_04855.
ADP <=> ATP. ATP + NDP <=> ADP + Nucleoside triphosphate (R00331, EC 2.7.4.6). Catalysed by nucleoside-diphosphate kinase: ndk (YYK_03745).
L-Glutamate 5-semialdehyde <=> L-Glutamyl 5-phosphate. L-Glutamate 5-semialdehyde + Orthophosphate + NADP+ <=> L-Glutamyl 5-phosphate + NADPH + H+ (R03313, EC 1.2.1.41). Catalysed by glutamate-5-semialdehyde dehydrogenase: proA (YYK_02420).
sn-Glycerol 3-phosphate <=> Glycerone phosphate. sn-Glycerol 3-phosphate + NAD+ <=> Glycerone phosphate + NADH + H+ (R00842, EC 1.1.1.94). Catalysed by glycerol-3-phosphate dehydrogenase (NAD(P)+): gpsA (YYK_08810).
sn-Glycerol 3-phosphate <=> Glycerone phosphate. sn-Glycerol 3-phosphate + NADP+ <=> Glycerone phosphate + NADPH + H+ (R00844, EC 1.1.1.94). Catalysed by glycerol-3-phosphate dehydrogenase (NAD(P)+): gpsA.
sn-Glycerol 3-phosphate <=> Glycerone phosphate. sn-Glycerol 3-phosphate + Oxygen <=> Glycerone phosphate + Hydrogen peroxide (R00846, EC 1.1.3.21). Catalysed by alpha-glycerophosphate oxidase: YYK_03220.
sn-Glycerol 3-phosphate <=> 1-Acyl-sn-glycerol 3-phosphate. Acyl phosphate + sn-Glycerol 3-phosphate <=> 1-Acyl-sn-glycerol 3-phosphate + Orthophosphate (R12241, EC 2.3.1.275). Catalysed by acyl phosphate:glycerol-3-phosphate acyltransferase: YYK_03385.
D-Ribulose 5-phosphate <=> D-Xylulose 5-phosphate (R01529, EC 5.1.3.1). Catalysed by ribulose-phosphate 3-epimerase: YYK_08600.
D-Fructose 6-phosphate <=> D-Fructose 1,6-bisphosphate. ATP + D-Fructose 6-phosphate <=> ADP + D-Fructose 1,6-bisphosphate (R00756, EC 2.7.1.11). Catalysed by 6-phosphofructokinase 1: YYK_02355.
D-Fructose 1,6-bisphosphate <=> Glycerone phosphate + D-Glyceraldehyde 3-phosphate (R01068, EC 4.1.2.13). Catalysed by fructose-bisphosphate aldolase, class II: YYK_01470.
D-Glyceraldehyde 3-phosphate <=> Glycerone phosphate (R01015, EC 5.3.1.1). Catalysed by triosephosphate isomerase (TIM): tpiA (YYK_02300).
D-Glyceraldehyde 3-phosphate <=> 3-Phospho-D-glyceroyl phosphate. D-Glyceraldehyde 3-phosphate + Orthophosphate + NAD+ <=> 3-Phospho-D-glyceroyl phosphate + NADH + H+ (R01061, EC 1.2.1.12). Catalysed by glyceraldehyde 3-phosphate dehydrogenase (phosphorylating): YYK_00680.
D-Glyceraldehyde 3-phosphate + D-Fructose 6-phosphate <=> D-Erythrose 4-phosphate + D-Xylulose 5-phosphate. D-Fructose 6-phosphate + D-Glyceraldehyde 3-phosphate <=> D-Erythrose 4-phosphate + D-Xylulose 5-phosphate (R01067, EC 2.2.1.1). Catalysed by transketolase: YYK_00820, YYK_00825, YYK_08870.
D-Glyceraldehyde 3-phosphate + Sedoheptulose 7-phosphate <=> D-Xylulose 5-phosphate + D-Ribose 5-phosphate. Sedoheptulose 7-phosphate + D-Glyceraldehyde 3-phosphate <=> D-Ribose 5-phosphate + D-Xylulose 5-phosphate (R01641, EC 2.2.1.1). Catalysed by transketolase: YYK_00820, YYK_00825, YYK_08870.
D-Ribose 5-phosphate <=> 5-Phospho-alpha-D-ribose 1-diphosphate. ATP + D-Ribose 5-phosphate <=> AMP + 5-Phospho-alpha-D-ribose 1-diphosphate (R01049, EC 2.7.6.1). Catalysed by ribose-phosphate pyrophosphokinase: YYK_00100, YYK_04355.
D-Ribose 5-phosphate <=> D-Ribulose 5-phosphate (R01056, EC 5.3.1.6). Catalysed by ribose 5-phosphate isomerase A: YYK_06095.
D-Glyceraldehyde 3-phosphate + Sedoheptulose 7-phosphate <=> D-Erythrose 4-phosphate + D-Fructose 6-phosphate. Sedoheptulose 7-phosphate + D-Glyceraldehyde 3-phosphate <=> D-Erythrose 4-phosphate + D-Fructose 6-phosphate (R08575, EC 2.2.1.2). Catalysed by transaldolase: YYK_03175.
2-Oxoadipate <=> Glutaryl-CoA. 2-Oxoadipate + CoA + NAD+ <=> Glutaryl-CoA + CO2 + NADH + H+ (R01933, EC 1.2.1.-). Catalysed by dihydrolipoyl dehydrogenase: YYK_07840.
L-Arginine <=> L-Citrulline. L-Arginine + H2O <=> L-Citrulline + Ammonia (R00552, EC 3.5.3.6). Catalysed by arginine deiminase: YYK_02740.
Prephenate <=> 3-(4-Hydroxyphenyl)pyruvate. Prephenate + NAD+ <=> 3-(4-Hydroxyphenyl)pyruvate + CO2 + NADH + H+ (R01728, EC 1.3.1.12). Catalysed by prephenate dehydrogenase: YYK_05220.
Isocitrate <=> Oxalosuccinate. Isocitrate + NADP+ <=> Oxalosuccinate + NADPH + H+ (R01899, EC 1.1.1.42). Catalysed by isocitrate dehydrogenase: YYK_04955.
Oxalosuccinate <=> 2-Oxoglutarate. Oxalosuccinate <=> 2-Oxoglutarate + CO2 (R00268, EC 1.1.1.42). Catalysed by isocitrate dehydrogenase: YYK_04955.
D-Glucose 1-phosphate <=> alpha-D-Glucose 6-phosphate (R00959, EC 5.4.2.2). Catalysed by phosphoglucomutase: YYK_03050.
alpha-D-Glucose 6-phosphate <=> beta-D-Glucose 6-phosphate (R02739, EC 5.3.1.9). Catalysed by glucose-6-phosphate isomerase: pgi (YYK_08855).
beta-D-Glucose 6-phosphate <=> D-Glucono-1,5-lactone 6-phosphate. beta-D-Glucose 6-phosphate + NADP+ <=> D-Glucono-1,5-lactone 6-phosphate + NADPH + H+ (R02736, EC 1.1.1.363, 1.1.1.49). Catalysed by glucose-6-phosphate 1-dehydrogenase: YYK_04880.
D-Glucono-1,5-lactone 6-phosphate <=> 6-Phospho-D-gluconate. D-Glucono-1,5-lactone 6-phosphate + H2O <=> 6-Phospho-D-gluconate (R02035, EC 3.1.1.31). Catalysed by 6-phosphogluconolactonase: YYK_06325.
6-Phospho-D-gluconate <=> D-Ribulose 5-phosphate. 6-Phospho-D-gluconate + NADP+ <=> D-Ribulose 5-phosphate + CO2 + NADPH + H+ (R01528, EC 1.1.1.44). Catalysed by 6-phosphogluconate dehydrogenase: YYK_07385.
6-Phospho-D-gluconate <=> D-Ribulose 5-phosphate. 6-Phospho-D-gluconate + NAD+ <=> D-Ribulose 5-phosphate + CO2 + NADH + H+ (R10221, EC 1.1.1.343). Catalysed by 6-phosphogluconate dehydrogenase: YYK_07385.
beta-D-Glucose 6-phosphate <=> D-Glucono-1,5-lactone 6-phosphate. beta-D-Glucose 6-phosphate + NAD+ <=> D-Glucono-1,5-lactone 6-phosphate + NADH + H+ (R10907, EC 1.1.1.363). Catalysed by glucose-6-phosphate 1-dehydrogenase: YYK_04880.
alpha-D-Glucose 6-phosphate <=> beta-D-Fructose 6-phosphate (R02740, EC 5.3.1.9). Catalysed by glucose-6-phosphate isomerase: pgi.
alpha-D-Glucose 6-phosphate <=> D-Fructose 6-phosphate (R13199, EC 5.3.1.9). Catalysed by glucose-6-phosphate isomerase: pgi.
D-Glucose 1-phosphate <=> D-Glucose 6-phosphate (R08639, EC 5.4.2.2). Catalysed by phosphoglucomutase: YYK_03050.
D-Glucose 6-phosphate <=> D-Glucose. ATP + D-Glucose <=> ADP + D-Glucose 6-phosphate (R00299, EC 2.7.1.2). Catalysed by glucokinase: YYK_03710.
D-Glucose 6-phosphate <=> D-Fructose 6-phosphate (R00771, EC 5.3.1.9). Catalysed by glucose-6-phosphate isomerase: pgi.
1D-myo-Inositol 3-phosphate <=> myo-Inositol. 1D-myo-Inositol 3-phosphate + H2O <=> myo-Inositol + Orthophosphate (R01187, EC 3.1.3.25). Catalysed by myo-inositol-1(or 4)-monophosphatase: YYK_04525.
Starch <=> D-Glucose 1-phosphate. Starch + Orthophosphate <=> Amylose + D-Glucose 1-phosphate (R02111, EC 2.4.1.1). Catalysed by glycogen phosphorylase: YYK_01680, YYK_06070; 4-alpha-glucanotransferase: YYK_01675, YYK_09225; pullulanase: YYK_09255.
L-Homoserine <=> O-Succinyl-L-homoserine. Succinyl-CoA + L-Homoserine <=> CoA + O-Succinyl-L-homoserine (R01777, EC 2.3.1.46). Catalysed by homoserine O-succinyltransferase/O-acetyltransferase: YYK_05425.
O-Succinyl-L-homoserine <=> Succinate + L-Cystathionine. O-Succinyl-L-homoserine + L-Cysteine <=> L-Cystathionine + Succinate (R03260, EC 2.5.1.48). Catalysed by cystathionine gamma-synthase: YYK_06545.
L-Threonine <=> Glycine. L-Threonine <=> Glycine + Acetaldehyde (R00751, EC 4.1.2.48). Catalysed by threonine aldolase: YYK_03445.
L-Threonine <=> 2-Oxobutanoate. L-Threonine <=> 2-Oxobutanoate + Ammonia (R00996, EC 4.3.1.19). Catalysed by threonine dehydratase: YYK_08060.
Aminofructose 6-phosphate <=> Iminoerythrose 4-phosphate. Aminofructose 6-phosphate + D-Ribose 5-phosphate <=> Iminoerythrose 4-phosphate + Sedoheptulose 7-phosphate (R06590, EC 2.2.1.1). Catalysed by transketolase: YYK_00820, YYK_00825, YYK_08870.
AMP <=> ADP. ATP + AMP <=> 2 ADP (R00127, EC 2.7.4.3). Catalysed by adenylate kinase: adk (YYK_00435).
IMP <=> 1-(5'-Phosphoribosyl)-5-formamido-4-imidazolecarboxamide. IMP + H2O <=> 1-(5'-Phosphoribosyl)-5-formamido-4-imidazolecarboxamide (R01127, EC 3.5.4.10). Catalysed by phosphoribosylaminoimidazolecarboxamide formyltransferase / IMP cyclohydrolase: purH (YYK_00150).
IMP <=> Xanthosine 5'-phosphate. IMP + NAD+ + H2O <=> Xanthosine 5'-phosphate + NADH + H+ (R01130, EC 1.1.1.205). Catalysed by IMP dehydrogenase: YYK_09455.
Xanthosine 5'-phosphate <=> Xanthine. Xanthosine 5'-phosphate + Diphosphate <=> Xanthine + 5-Phospho-alpha-D-ribose 1-diphosphate (R02142, EC 2.4.2.8). Catalysed by hypoxanthine phosphoribosyltransferase: YYK_00070.
Xanthosine 5'-phosphate <=> Xanthosine. Xanthosine 5'-phosphate + H2O <=> Xanthosine + Orthophosphate (R02719, EC 3.1.3.5). Catalysed by 5'-nucleotidase: YYK_06440; 2',3'-cyclic-nucleotide 2'-phosphodiesterase / 3'-nucleotidase / 5'-nucleotidase: YYK_04070; 5'-nucleotidase / UDP-sugar diphosphatase: YYK_09160.
Xanthosine <=> Xanthine. Xanthosine + Orthophosphate <=> Xanthine + alpha-D-Ribose 1-phosphate (R02297, EC 2.4.2.1). Catalysed by purine-nucleoside phosphorylase: YYK_06080; purine-nucleoside phosphorylase: deoD (YYK_06075).
L-Asparagine <=> L-Aspartate. ATP + L-Aspartate + Ammonia <=> AMP + Diphosphate + L-Asparagine (R00483, EC 6.3.1.1). Catalysed by aspartate--ammonia ligase: YYK_02015.
L-Asparagine <=> L-Aspartate. L-Asparagine + H2O <=> L-Aspartate + Ammonia (R00485, EC 3.5.1.1). Catalysed by L-asparaginase: YYK_01485.
(S)-Lactate <=> Pyruvate. (S)-Lactate + NAD+ <=> Pyruvate + NADH + H+ (R00703, EC 1.1.1.27). Catalysed by L-lactate dehydrogenase: ldh (YYK_04400).
Ethanol <=> Acetaldehyde. Ethanol + NAD+ <=> Acetaldehyde + NADH + H+ (R00754, EC 1.1.1.1). Catalysed by acetaldehyde dehydrogenase / alcohol dehydrogenase: YYK_01220; alcohol dehydrogenase, propanol-preferring: YYK_01215.
5-Phosphoribosylamine <=> 5-Phospho-alpha-D-ribose 1-diphosphate. 5-Phosphoribosylamine + Diphosphate + L-Glutamate <=> L-Glutamine + 5-Phospho-alpha-D-ribose 1-diphosphate + H2O (R01072, EC 2.4.2.14). Catalysed by amidophosphoribosyltransferase: YYK_00135.
L-Leucine <=> 4-Methyl-2-oxopentanoate. L-Leucine + 2-Oxoglutarate <=> 4-Methyl-2-oxopentanoate + L-Glutamate (R01090, EC 2.6.1.42). Catalysed by branched-chain amino acid aminotransferase: YYK_03430.
alpha-D-Glucose <=> beta-D-Glucose (R01602, EC 5.1.3.3). Catalysed by aldose 1-epimerase: YYK_01955.
beta-D-Glucose <=> beta-D-Glucose 6-phosphate. ATP + beta-D-Glucose <=> ADP + beta-D-Glucose 6-phosphate (R01600, EC 2.7.1.2). Catalysed by glucokinase: YYK_03710.
Apo-[acyl-carrier protein] <=> Acyl-carrier protein. CoA + Apo-[acyl-carrier protein] <=> Adenosine 3',5'-bisphosphate + Acyl-carrier protein (R01625, EC 2.7.8.7). Catalysed by holo-[acyl-carrier protein] synthase: acpS (YYK_07740).
alpha-D-Glucose <=> alpha-D-Glucose 6-phosphate. ATP + alpha-D-Glucose <=> ADP + alpha-D-Glucose 6-phosphate (R01786, EC 2.7.1.2). Catalysed by glucokinase: YYK_03710.
Bilirubin beta-diglucuronide <=> D-Urobilinogen. Bilirubin beta-diglucuronide + 2 H2O + 3 Reduced acceptor <=> D-Urobilinogen + 2 D-Glucuronate + 3 Acceptor (R04979, EC 3.2.1.31). Catalysed by beta-glucuronidase: YYK_04780.
Prunasin <=> Mandelonitrile. Prunasin + H2O <=> Mandelonitrile + D-Glucose (R02558, EC 3.2.1.21). Catalysed by beta-glucosidase: YYK_09290, YYK_09300.
N6-Acetyl-LL-2,6-diaminoheptanedioate <=> LL-2,6-Diaminoheptanedioate. N6-Acetyl-LL-2,6-diaminoheptanedioate + H2O <=> Acetate + LL-2,6-Diaminoheptanedioate (R02733, EC 3.5.1.47). Catalysed by N-acetyldiaminopimelate deacetylase: YYK_08830.
Prunasin <=> Amygdalin. Prunasin + D-Glucose <=> Amygdalin + H2O (R02985, EC 3.2.1.21). Catalysed by beta-glucosidase: YYK_09290, YYK_09300.
5-Phosphoribosylamine <=> 5'-Phosphoribosylglycinamide. ATP + 5-Phosphoribosylamine + Glycine <=> ADP + Orthophosphate + 5'-Phosphoribosylglycinamide (R04144, EC 6.3.4.13). Catalysed by phosphoribosylamine---glycine ligase: YYK_00155.
5'-Phosphoribosylglycinamide <=> 5'-Phosphoribosyl-N-formylglycinamide. 10-Formyltetrahydrofolate + 5'-Phosphoribosylglycinamide <=> Tetrahydrofolate + 5'-Phosphoribosyl-N-formylglycinamide (R04325, EC 2.1.2.2). Catalysed by phosphoribosylglycinamide formyltransferase 1: purN (YYK_00145).
5'-Phosphoribosyl-N-formylglycinamide <=> 2-(Formamido)-N1-(5'-phosphoribosyl)acetamidine. ATP + 5'-Phosphoribosyl-N-formylglycinamide + L-Glutamine + H2O <=> ADP + Orthophosphate + 2-(Formamido)-N1-(5'-phosphoribosyl)acetamidine + L-Glutamate (R04463, EC 6.3.5.3). Catalysed by phosphoribosylformylglycinamidine synthase: YYK_00130.
2-(Formamido)-N1-(5'-phosphoribosyl)acetamidine <=> Aminoimidazole ribotide. ATP + 2-(Formamido)-N1-(5'-phosphoribosyl)acetamidine <=> ADP + Orthophosphate + Aminoimidazole ribotide (R04208, EC 6.3.3.1). Catalysed by phosphoribosylformylglycinamidine cyclo-ligase: YYK_00140.
Aminoimidazole ribotide <=> 5-Carboxyamino-1-(5-phospho-D-ribosyl)imidazole. ATP + Aminoimidazole ribotide + HCO3- <=> ADP + Orthophosphate + 5-Carboxyamino-1-(5-phospho-D-ribosyl)imidazole (R07404, EC 6.3.4.18). Catalysed by 5-(carboxyamino)imidazole ribonucleotide synthase: YYK_00165.
5-Carboxyamino-1-(5-phospho-D-ribosyl)imidazole <=> 1-(5-Phospho-D-ribosyl)-5-amino-4-imidazolecarboxylate (R07405, EC 5.4.99.18). Catalysed by 5-(carboxyamino)imidazole ribonucleotide mutase: YYK_00160.
1-(5-Phospho-D-ribosyl)-5-amino-4-imidazolecarboxylate <=> 1-(5'-Phosphoribosyl)-5-amino-4-(N-succinocarboxamide)-imidazole. ATP + 1-(5-Phospho-D-ribosyl)-5-amino-4-imidazolecarboxylate + L-Aspartate <=> ADP + Orthophosphate + 1-(5'-Phosphoribosyl)-5-amino-4-(N-succinocarboxamide)-imidazole (R04591, EC 6.3.2.6). Catalysed by phosphoribosylaminoimidazole-succinocarboxamide synthase: YYK_00125.
1-(5'-Phosphoribosyl)-5-amino-4-(N-succinocarboxamide)-imidazole <=> 1-(5'-Phosphoribosyl)-5-amino-4-imidazolecarboxamide. 1-(5'-Phosphoribosyl)-5-amino-4-(N-succinocarboxamide)-imidazole <=> Fumarate + 1-(5'-Phosphoribosyl)-5-amino-4-imidazolecarboxamide (R04559, EC 4.3.2.2). Catalysed by adenylosuccinate lyase: YYK_00180.
1-(5'-Phosphoribosyl)-5-amino-4-imidazolecarboxamide <=> 1-(5'-Phosphoribosyl)-5-formamido-4-imidazolecarboxamide. 10-Formyltetrahydrofolate + 1-(5'-Phosphoribosyl)-5-amino-4-imidazolecarboxamide <=> Tetrahydrofolate + 1-(5'-Phosphoribosyl)-5-formamido-4-imidazolecarboxamide (R04560, EC 2.1.2.3). Catalysed by phosphoribosylaminoimidazolecarboxamide formyltransferase / IMP cyclohydrolase: purH.
N6-Acetyl-LL-2,6-diaminoheptanedioate <=> N-Acetyl-L-2-amino-6-oxopimelate. N6-Acetyl-LL-2,6-diaminoheptanedioate + 2-Oxoglutarate <=> N-Acetyl-L-2-amino-6-oxopimelate + L-Glutamate (R04467, EC 2.6.1.-). Catalysed by aminotransferase: YYK_00105.
Links Sinigrin and Sinigrin-6-phosphate. Sinigrin + Protein N(pi)-phospho-L-histidine <=> Sinigrin-6-phosphate + Protein histidine (R13791, EC 2.7.1.-). Catalysed by beta-glucoside PTS system EIICBA component: YYK_06295.
UDP-glucose <=> D-Glucose 1-phosphate. UTP + D-Glucose 1-phosphate <=> Diphosphate + UDP-glucose (R00289, EC 2.7.7.9). Catalysed by UTP--glucose-1-phosphate uridylyltransferase: YYK_08815.
D-Fructose <=> D-Fructose 6-phosphate. ATP + D-Fructose <=> ADP + D-Fructose 6-phosphate (R00760, EC 2.7.1.4). Catalysed by fructokinase: YYK_07755.
Sucrose <=> D-Fructose. Sucrose + H2O <=> D-Fructose + D-Glucose (R00801, EC 3.2.1.26). Catalysed by beta-fructofuranosidase: YYK_05575, YYK_07765.
Enzyme N6-(dihydrolipoyl)lysine + NAD+ <=> Enzyme N6-(lipoyl)lysine + NADH + H+ (R07618, EC 1.8.1.4). Catalysed by dihydrolipoyl dehydrogenase: YYK_07840.
Sinigrin-6-phosphate + H2O <=> Allyl isothiocyanate + Sulfate + D-Glucose 6-phosphate (R13792, EC 3.2.1.86). Catalysed by 6-phospho-beta-glucosidase: YYK_00795, YYK_06290, YYK_08980.

## Other genes on the map
YYK_00115: phosphate acyltransferase [K03621; EC 2.3.1.274]

## Modules complete in this genome
Valine/isoleucine biosynthesis, pyruvate => valine / 2-oxobutanoate => isoleucine (M00019)
Cysteine biosynthesis, serine => cysteine (M00021)
C10-C20 isoprenoid biosynthesis, bacteria (M00364)
Threonine biosynthesis, aspartate => homoserine => threonine (M00018)
Leucine biosynthesis, 2-oxoisovalerate => 2-oxoisocaproate (M00432)
dTDP-L-Rha biosynthesis, Glc-1P => dTDP-L-Rha (M00793)

## Related pathways
Glycolysis / Gluconeogenesis; Citrate cycle (TCA cycle); Pentose phosphate pathway; Ascorbate and aldarate metabolism; Mycolic acid biosynthesis; Ubiquinone and other terpenoid-quinone biosynthesis; Arginine biosynthesis; Purine metabolism; Alanine, aspartate and glutamate metabolism; Glycine, serine and threonine metabolism; Monobactam biosynthesis; Cysteine and methionine metabolism; Valine, leucine and isoleucine degradation; Valine, leucine and isoleucine biosynthesis; Lysine biosynthesis; Carbapenem biosynthesis; Tryptophan metabolism; Phenylalanine, tyrosine and tryptophan biosynthesis; Novobiocin biosynthesis; Cyanoamino acid metabolism; Starch and sucrose metabolism; Streptomycin biosynthesis; Polyketide sugar unit biosynthesis; Acarbose and validamycin biosynthesis; Glycerophospholipid metabolism; Glyoxylate and dicarboxylate metabolism; Butanoate metabolism; Riboflavin metabolism; Pantothenate and CoA biosynthesis; Terpenoid backbone biosynthesis; Biosynthesis of various plant secondary metabolites
